A KEGG organism pathway
Organism: Novosphingobium sp. EMRT-2 (Prokaryotes > Bacteria > Alphaproteobacteria > Novosphingobium)
Derived from the reference map by orthology, which does not show that the pathway is active here.

Reactions:
L-Glutamate => 2-Oxoglutarate. L-Glutamate + NAD+ + H2O <=> 2-Oxoglutarate + Ammonia + NADH + H+ (R00243, EC 1.4.1.2). Catalysed by glutamate dehydrogenase: FA702_10765.
Taurine => 5-L-Glutamyl-taurine. (5-L-Glutamyl)-peptide + Taurine <=> Peptide + 5-L-Glutamyl-taurine (R01687, EC 2.3.2.2). Catalysed by gamma-glutamyltranspeptidase / glutathione hydrolase: ggt (FA702_11040).
L-Alanine <=> Pyruvate. L-Alanine + NAD+ + H2O <=> Pyruvate + Ammonia + NADH + H+ (R00396, EC 1.4.1.1). Catalysed by alanine dehydrogenase: ald (FA702_12880).

This pathway is Taurine and hypotaurine metabolism - Novosphingobium sp. EMRT-2.
KEGG pathway nor00430
Class: Metabolism > Metabolism of other amino acids
